16bestgem Ectocarpus sp7: superpathway of fermentation (Chlamydomonas reinhardtii)
Organism: Ectocarpus
4 reactions and 19 genes.

reaction | equation | compartment | EC | gene rule | PMID
ATP:acetate phosphotransferase | ATP + acetate <-> ADP + acetyl phosphate | cytosol | - | (Ec_27_003070_1) or (Ec_27_003070_2) | -
Acetyl-CoA:orthophosphate acetyltransferase | phosphate + acetyl-CoA <-> acetyl phosphate + CoA | cytosol | - | (Ec_05_005400_1) or (Ec_08_000410_1) | -
Ethanol:NAD+ oxidoreductase | NAD+ + ethanol <-> acetaldehyde + NADH + H+ | cytosol | - | (Ec_03_002970_1) or (Ec_16_001960_1 and Ec_16_001960_2) or (Ec_19_005190_1) or (Ec_19_005210_1) or (Ec_00_003330_1) or (Ec_19_005190_1 and Ec_19_005210_1) or (Ec_18_003270_1) | -
(R)-Lactate:NAD+ oxidoreductase | (R)-lactate + NAD+ <-> pyruvate + NADH + H+ | cytosol | - | (Ec_16_002060_1) or (Ec_10_004860_1) or (Ec_18_002250_1) or (Ec_12_005540_1 and Ec_10_001810_2 and Ec_10_001810_1) or (Ec_26_003740_1 and Ec_26_003750_1) | -